Pathway: Glyoxylate and dicarboxylate metabolism - Sulfolobus sp. S-194
KEGG pathway sull00630
Organism: Sulfolobus sp. S-194 (Prokaryotes > Archaea > Thermoproteota > Sulfolobus)
The steps and any description are KEGG's general ones. This genome's genes are matched to them by orthology.
Only part of this genome's gene assignments is listed here.
Class: Metabolism > Carbohydrate metabolism

Propanoyl-CoA metabolism, propanoyl-CoA => succinyl-CoA (module M00741, complete in this genome)
(1) Propanoyl-CoA => (S)-Methylmalonyl-CoA. ATP + Propanoyl-CoA + HCO3- <=> ADP + Orthophosphate + (S)-Methylmalonyl-CoA (R01859, EC 6.4.1.3). Catalysed by acetyl-CoA/propionyl-CoA carboxylase: EWF20_04345; acetyl-CoA/propionyl-CoA carboxylase: EWF20_04335; biotin carboxyl carrier protein: EWF20_04340.
(2) (S)-Methylmalonyl-CoA => (R)-Methylmalonyl-CoA. (R)-Methylmalonyl-CoA <=> (S)-Methylmalonyl-CoA (R02765, EC 5.1.99.1). Catalysed by methylmalonyl-CoA/ethylmalonyl-CoA epimerase: mce (EWF20_04140).
(3) (R)-Methylmalonyl-CoA <=> Succinyl-CoA (R00833, EC 5.4.99.2). Catalysed by methylmalonyl-CoA mutase, N-terminal domain: EWF20_04135; methylmalonyl-CoA mutase, C-terminal domain: EWF20_12660.

Glyoxylate cycle (module M00012, partly present)
(1) Acetyl-CoA + Oxaloacetate <=> Citrate. Citrate + CoA <=> Acetyl-CoA + H2O + Oxaloacetate (R00351, EC 2.3.3.5). Catalysed by 2-methylcitrate synthase: EWF20_04310.
(2) Citrate <=> cis-Aconitate. Citrate <=> cis-Aconitate + H2O (R01325, EC 4.2.1.3). Catalysed by aconitate hydratase: acnA (EWF20_05625).
(3) cis-Aconitate <=> Isocitrate. Isocitrate <=> cis-Aconitate + H2O (R01900, EC 4.2.1.3). Catalysed by aconitate hydratase: acnA.
(4) Isocitrate => Glyoxylate. Reaction R00479.
(5) Acetyl-CoA + Glyoxylate => (S)-Malate. Reaction R00472 or R00473 then R10612.
(6) (S)-Malate <=> Oxaloacetate. (S)-Malate + NAD+ <=> Oxaloacetate + NADH + H+ (R00342, EC 1.1.1.37). Catalysed by malate dehydrogenase: EWF20_11685.

Further reactions
* Acetyl-CoA => Acetoacetyl-CoA. 2 Acetyl-CoA <=> CoA + Acetoacetyl-CoA (R00238, EC 2.3.1.9). Catalysed by acetyl-CoA C-acetyltransferase: EWF20_01150, EWF20_01320, EWF20_03930, EWF20_08785, EWF20_11630, EWF20_11635, EWF20_14290.
* (2S)-Ethylmalonyl-CoA <=> (2R)-Ethylmalonyl-CoA (R09979, EC 5.1.99.1). Catalysed by methylmalonyl-CoA/ethylmalonyl-CoA epimerase: mce.
* Glycine => Ammonia. Glycine + Tetrahydrofolate + NAD+ <=> 5,10-Methylenetetrahydrofolate + Ammonia + CO2 + NADH + H+ (R01221, EC 1.4.1.27). Catalysed by dihydrolipoyl dehydrogenase: EWF20_04820, EWF20_09525, EWF20_11975, EWF20_12065; glycine cleavage system T protein (aminomethyltransferase): gcvT (EWF20_08205); glycine cleavage system H protein: gcvH (EWF20_08200), EWF20_12145, EWF20_12150.
* Formate <=> CO2. Formate + NAD+ <=> H+ + CO2 + NADH (R00519, EC 1.17.1.9). Catalysed by formate dehydrogenase major subunit: EWF20_01330, EWF20_02920.
* L-Glutamate => L-Glutamine. ATP + L-Glutamate + Ammonia <=> ADP + Orthophosphate + L-Glutamine (R00253, EC 6.3.1.2). Catalysed by glutamine synthetase: EWF20_01675, EWF20_04225, glnA (EWF20_08985).
* D-Glycerate => 2-Phospho-D-glycerate. D-Glycerate + ATP <=> 2-Phospho-D-glycerate + ADP (R08572, EC 2.7.1.165). Catalysed by glycerate 2-kinase: EWF20_12330.
* Acetate => Acetyl-CoA. ATP + Acetate + CoA <=> AMP + Diphosphate + Acetyl-CoA (R00235, EC 6.2.1.1). Catalysed by acetyl-CoA synthetase: EWF20_00990, EWF20_01095, EWF20_01115, acs (EWF20_05050), EWF20_08115, EWF20_11615, EWF20_11655, acs (EWF20_12255), EWF20_12875.

Modules complete in this genome
* Propanoyl-CoA metabolism, propanoyl-CoA => succinyl-CoA (M00741)
